Path2Models BMID000000142110: Carbon fixation pathways in prokaryotes
Organism: Aggregatibacter actinomycetemcomitans D7S-1
20 reactions and 38 genes.
The model assigns no subsystems; reactions are grouped by the KEGG pathway of their KEGG reaction, so a group may be only a fragment of its pathway. Arrows are two-way because the pipeline did not curate directions.

1. Succinate:CoA ligase (ADP-forming) (MNXR4958_i), EC 6.2.1.4, 6.2.1.5
   ADP + phosphate + succinyl-CoA(5-) <-> CoA + succinate(2-) + ATP  (intracellular)
   Genes: D7S_02161 or D7S_02162

2. Succinate:(acceptor) oxidoreductase (MNXR55430_i), EC 1.3.5.1, 1.3.99.1
   H(+) + succinate(2-) + FAD <-> H(+) + FADH2 + fumarate(2-)  (intracellular)
   Genes: D7S_01501 or D7S_01502 or D7S_01503 or D7S_01504

3. (S)-malate hydro-lyase (fumarate-forming) (MNXR2338_i), EC 4.2.1.2
   H2O + fumarate(2-) <-> (S)-malate  (intracellular)
   Genes: D7S_00567

4. (S)-malate:NAD+ oxidoreductase (MNXR3464_i), EC 1.1.1.299, 1.1.1.37, 1.1.1.38
   H(+) + NADH(2-) + oxaloacetate <-> NAD(+) + (S)-malate  (intracellular)
   Genes: D7S_00227

5. succinyl-CoA:malate CoA-transferase (MNXR14596_i), EC 2.8.3.-
   succinyl-CoA(5-) + (S)-malate <-> (S)-malyl-CoA + succinate(2-)  (intracellular)
   Genes: D7S_02161 or D7S_02162

6. 5-methyltetrahydrofolate:NAD+ oxidoreductase (MNXR3644_i), EC 1.5.1.20
   H(+) + NADH(2-) + (6R)-5,10-methylenetetrahydrofolate <-> 5-methyltetrahydrofolate(2-) + NAD(+)  (intracellular)
   Genes: D7S_00244

7. Acetyl-CoA:acetyl-CoA C-acetyltransferase (MNXR341_i), EC 2.3.1.16, 2.3.1.9
   CoA + acetoacetyl-CoA(4-) <-> 2 acetyl-CoA(4-)  (intracellular)
   Genes: D7S_01808

8. acetyl-CoA:phosphate acetyltransferase (MNXR4502_i), EC 2.3.1.8
   CoA + acetyl phosphate(2-) <-> acetyl-CoA(4-) + phosphate  (intracellular)
   Genes: D7S_00324

9. Acetyl-CoA:carbon-dioxide ligase (ADP-forming) (MNXR358_i), EC 6.4.1.2
   H(+) + malonyl-CoA(5-) + ADP + phosphate <-> acetyl-CoA(4-) + ATP + bicarbonate  (intracellular)
   Genes: D7S_00475 or D7S_01666 or D7S_01667 or D7S_02352

10. Pyruvate:carbon-dioxide ligase (ADP-forming) (MNXR4112_i), EC 6.4.1.1
   pyruvate + ATP + bicarbonate <-> H(+) + oxaloacetate + ADP + phosphate  (intracellular)
   Genes: D7S_00029 or D7S_00030 or D7S_00031

11. phosphate:oxaloacetate carboxy-lyase (adding phosphate;phosphoenolpyruvate-forming) (MNXR4381_i), EC 4.1.1.31
   H(+) + oxaloacetate + phosphate <-> CO(2) + H2O + phosphoenolpyruvate  (intracellular)
   Genes: D7S_00983

12. pyruvate:ferredoxin 2-oxidoreductase (CoA-acetylating) (MNXR56605_i), EC 1.2.7.-, 1.2.7.1
   H(+) + CO(2) + reduced ferredoxin + acetyl-CoA(4-) <-> CoA + oxidized ferredoxin + pyruvate  (intracellular)
   Genes: D7S_00311 or D7S_00312 or D7S_00314 or D7S_01979

13. 2-oxoglutarate:ferredoxin oxidoreductase (decarboxylating) (MNXR3972_i), EC 1.2.7.3
   2 H(+) + CO(2) + 2 reduced ferredoxin + succinyl-CoA(5-) <-> CoA + 2 oxidized ferredoxin + 2-oxoglutarate  (intracellular)
   Genes: D7S_00311 or D7S_02158 or D7S_02159

14. ATP:pyruvate,water phosphotransferase (MNXR4414_i), EC 2.7.9.2
   H2O + pyruvate + ATP <-> 2 H(+) + AMP + phosphoenolpyruvate + phosphate  (intracellular)
   Genes: D7S_00021

15. formate:NADP+ oxidoreductase (MNXR6148_i), EC 1.2.1.2, 1.2.1.43
   formate + NADP(+) <-> CO(2) + NADPH  (intracellular)
   Genes: D7S_02164 or D7S_02165 or D7S_02180 or D7S_02181 or D7S_02182 or D7S_02183

16. acetyl-CoA:oxaloacetate C-acetyltransferase [(pro-S)-carboxymethyl-forming, ADP-phosphorylating] (MNXR389_i), EC 2.3.3.8, 4.1.3.6
   CoA + citrate + ATP <-> acetyl-CoA(4-) + oxaloacetate + ADP + phosphate  (intracellular)
   Genes: D7S_01552 or D7S_01553 or D7S_01554

17. ATP:acetate phosphotransferase (MNXR390_i), EC 2.7.2.1, 2.7.2.15
   acetyl phosphate(2-) + ADP <-> acetate + ATP  (intracellular)
   Genes: D7S_00323

18. 3-oxopropanoate:NADP+ oxidoreductase (CoA-malonylating) (MNXR8994_i), EC 1.2.1.-, 1.2.1.18, 1.2.1.75
   H(+) + malonyl-CoA(5-) + NADPH <-> CoA + 3-oxopropanoate + NADP(+)  (intracellular)
   Genes: D7S_00541

19. 5,10-methylenetetrahydrofolate:NADP+ oxidoreductase (MNXR3642_i), EC 1.5.1.5
   (6R)-5,10-methylenetetrahydrofolate + NADP(+) <-> (6R)-5,10-methenyltetrahydrofolate + NADPH  (intracellular)
   Genes: D7S_01280

20. 5,10-Methenyltetrahydrofolate 5-hydrolase (decyclizing) (MNXR3641_i), EC 3.5.4.9, 6.3.4.3
   H2O + (6R)-5,10-methenyltetrahydrofolate <-> H(+) + 10-formyltetrahydrofolate(2-)  (intracellular)
   Genes: D7S_01280

Genes: D7S_02161, D7S_02162, D7S_00567, D7S_00227, D7S_01808, D7S_00324, D7S_00323, D7S_00475, D7S_01666, D7S_01667, D7S_02352, D7S_00541, D7S_01501, D7S_01502, D7S_01503, D7S_01504, D7S_00244, D7S_01280, D7S_00311, D7S_00312, D7S_00314, D7S_01979, D7S_00983, D7S_00029, D7S_00030, D7S_00031, D7S_00021, D7S_02158, D7S_02159, D7S_01552, D7S_01553, D7S_01554, D7S_02164, D7S_02165, D7S_02180, D7S_02181, D7S_02182, D7S_02183